One subsystem of genome-scale metabolic model for Pseudomonas aeruginosa PAO1 (medeirosfilho1/Integration-paeruginosa), a genome-scale metabolic model of Pseudomonas aeruginosa PAO1: 6 reactions and 16 genes.

- O2 + L-Tryptophan => N-Formylkynurenine in the cytosol. L-tryptophan:oxygen 2,3-oxidoreductase (decyclizing) (EC 1.13.11.11, 1.13.11.52), encoded by kynA [PA2579]. PROTEIN_ASSOCIATION: Kynull
PROTEIN_CLASS: 1.13.11.11
SOURCE: iMO1056|Opt208964
DGR: -92.1
DGR_ERROR: 1.8
KEGG: R00678
METACYC: null
BIGG: TRPO2|YJR078W
IMO1056: TRPO2
KEGG_PATHWAY: Tryptophan metabolism
METACYC_PATHWAY: null
MODELSEED_PATHWAY: Scenario:Aromatic amino acid degradation/Phenylalanine to Tyrosine;Scenario:NAD and NADP cofactor biosynthesis global/Nicotinamide and PRPP to NAD;Scenario:NAD and NADP cofactor biosynthesis global/Nicotinate and PRPP to NAD;Scenario:NAD and NADP cofactor biosynthesis global/NAD to NADP;Scenario:NAD and NADP cofactor biosynthesis global/Tryptophan and P
- H2O + N-Formylkynurenine <=> Formate + H+ + L-Kynurenine in the cytosol. N-Formyl-L-kynurenine amidohydrolase (EC 3.5.1.9), encoded by kynB [PA2081]. PROTEIN_ASSOCIATION: KynB
PROTEIN_CLASS: 3.5.1.9
SOURCE: iMO1056|Opt208964
DGR: -0.5
DGR_ERROR: 1.01
KEGG: R01959
METACYC: null
BIGG: FKYNH|U53
IMO1056: FKYNH
KEGG_PATHWAY: Tryptophan metabolism|Glyoxylate and dicarboxylate metabolism
METACYC_PATHWAY: null
MODELSEED_PATHWAY: Scenario:Aromatic amino acid degradation/Phenylalanine to Tyrosine;Scenario:NAD and NADP cofactor biosynthesis global/Nicotinamide and PRPP to NAD;Scenario:NAD and NADP cofactor biosynthesis global/Nicotinate and PRPP to NAD;Scenario:NAD and NADP cofactor biosynthesis global/NAD to NADP;Scenario:NAD and NADP cofactor biosy
- H2O + L-Kynurenine => L-Alanine + H+ + Anthranilate in the cytosol. L-Kynurenine hydrolase (EC 3.7.1.3), encoded by kynU [PA2080]. PROTEIN_ASSOCIATION: KynU
PROTEIN_CLASS: 3.7.1.3
SOURCE: iMO1056
DGR: -12.81
DGR_ERROR: 0.56
KEGG: R00987
METACYC: null
BIGG: KYN|KYNASE2|YLR231C_1
IMO1056: KYNASE2
KEGG_PATHWAY: Tryptophan metabolism
METACYC_PATHWAY: null
MODELSEED_PATHWAY: null
REFERENCES: null
- NADPH + O2 + H+ + L-Kynurenine => H2O + NADP + 3-Hydroxy-L-kynurenine in the cytosol. L-Kynurenine,NADPH:oxygen oxidoreductase (3-hydroxylating) (EC 1.14.13.9), encoded by PA4899. PROTEIN_ASSOCIATION: PA4899
PROTEIN_CLASS: 1.14.13.9
SOURCE: Curation
DGR: -95.83
DGR_ERROR: 1.31
KEGG: R01960
METACYC: null
BIGG: KYN3OX
IMO1056: null
KEGG_PATHWAY: Tryptophan metabolism
METACYC_PATHWAY: null
MODELSEED_PATHWAY: Scenario:NAD and NADP cofactor biosynthesis global/Nicotinamide and PRPP to NAD;Scenario:NAD and NADP cofactor biosynthesis global/Nicotinate and PRPP to NAD;Scenario:NAD and NADP cofactor biosynthesis global/Aspartate and PRPP to NAD;Scenario:NAD and NADP cofactor biosynthesis global/Ribosylnicotinamide to NAD;Scenario:NAD and NADP cofactor biosynthesis global/NAD to 
- H2O + 3-Hydroxy-L-kynurenine => L-Alanine + H+ + 3-Hydroxyanthranilate in the cytosol. 3-Hydroxy-L-kynurenine hydrolase (EC 3.7.1.3), encoded by kynU [PA2080]. PROTEIN_ASSOCIATION: KynU
PROTEIN_CLASS: 3.7.1.3
SOURCE: Opt208964
DGR: -12.81
DGR_ERROR: 0.56
KEGG: R02668
METACYC: null
BIGG: HKYNH
IMO1056: null
KEGG_PATHWAY: Tryptophan metabolism
METACYC_PATHWAY: null
MODELSEED_PATHWAY: Scenario:NAD and NADP cofactor biosynthesis global/Nicotinamide and PRPP to NAD;Scenario:NAD and NADP cofactor biosynthesis global/Nicotinate and PRPP to NAD;Scenario:NAD and NADP cofactor biosynthesis global/Aspartate and PRPP to NAD;Scenario:NAD and NADP cofactor biosynthesis global/Ribosylnicotinamide to NAD;Scenario:NAD and NADP cofactor biosynthesis global/NAD to NADP
- H2O + NAD + Indoleacetaldehyde => NADH + 2 H+ + Indoleacetate in the cytosol. Indole-3-acetaldehyde:NAD+ oxidoreductase (cytoplasm) (EC 1.2.1.3), encoded by (PA0219) or (PA0366) or (PA0747) or (PA1027) or (PA1601) or (PA2125) or (PA2217) or (PA2378) or (PA3504) or (PA4073) or (PA4189) or (PA4899) or (PA5312). PROTEIN_ASSOCIATION: PA0219 or PA0366 or PA0747 or PA1027 or PA1601 or PA2125 or PA2217 or PA2378 or PA3504 or PA4073 or PA4189 or PA4899 or PA5312
PROTEIN_CLASS: 1.2.1.3
SOURCE: Curation
DGR: -9.8
DGR_ERROR: 1.18
KEGG: R02678
METACYC: RXN-10715.c|RXN-5581.c.metaexp.NAD_NADH
BIGG: null
IMO1056: null
KEGG_PATHWAY: Tryptophan metabolism
METACYC_PATHWAY: Amino-Acid-Degradation|Degradation|PWY-3162|PWY-6307|TRYPTOPHAN-DEG
MODELSEED_PATHWAY: null
REFERENCES: null

Subsystem: Tryptophan degradation